# Pentose and glucuronate interconversions - Candidatus Arthromitus sp. SFB-mouse-Japan
KEGG pathway asf00040
Organism: Candidatus Arthromitus sp. SFB-mouse-Japan (Prokaryotes > Bacteria > Clostridia > Neoarthromitus)
Derived from the reference map by orthology, which does not show that the pathway is active here.
Class: Metabolism > Carbohydrate metabolism

Reactions:
* D-Glucose 1-phosphate => UDP-glucose. UTP + D-Glucose 1-phosphate <=> Diphosphate + UDP-glucose (R00289, EC 2.7.7.9). Catalysed by UTP--glucose-1-phosphate uridylyltransferase: galU (SFBM_0056).
* L-Xylulose <=> L-Xylulose 1-phosphate. ATP + L-Xylulose <=> ADP + L-Xylulose 1-phosphate (R01902, EC 2.7.1.5). Catalysed by rhamnulokinase: SFBM_0454.
* D-Ribulose 5-phosphate <=> D-Xylulose 5-phosphate (R01529, EC 5.1.3.1). Catalysed by ribulose-phosphate 3-epimerase: SFBM_0328.
* L-Ribulose 5-phosphate <=> L-Xylulose 5-phosphate (R03244, EC 5.1.3.22). Catalysed by L-ribulose-5-phosphate 3-epimerase: SFBM_1001.
